Generic genome-scale metabolic model of Homo sapiens (QuantitativeBiology/ai-hackathon-humangem): Beta oxidation of unsaturated fatty acids (n-9) (peroxisomal)
Organism: Homo sapiens
38 reactions and 9 genes.

reaction | equation | compartment | EC | gene rule | PMID
medium-chain acyl-CoA dehydrogenase (palmitoleoyl-CoA) | FAD + palmitoleoyl-CoA ⇌ FADH2 + trans,cis-hexadeca-2,9-dienoyl-CoA | peroxisome | 1.3.8.7, 1.3.8.8, 1.3.8.9, 1.3.3.6 | ACOX3 or ACOX1 | 1047780, 11135616, 8973539
enoyl-CoA hydratase (trans,cis-hexadeca-2,9-dienoyl-CoA) | H2O + trans,cis-hexadeca-2,9-dienoyl-CoA → (S)-3-hydroxypalmitoleoyl-CoA | peroxisome | 4.2.1.17 | HADHA and EHHADH and ECI1 and ECI2 | 9920399, 10407780, 9568246, 7923814
3-hydroxyacyl-CoA dehydrogenase ((S)-3-hydroxypalmitoleoyl-CoA) | (S)-3-hydroxypalmitoleoyl-CoA + NAD+ → 3-oxopalmitoleoyl-CoA + H+ + NADH | peroxisome | 1.1.1.35, 1.1.1.211 | ACAA1 and EHHADH and HSD17B4 | 7923814, 8319713, 11427448, 9920399
acetyl-CoA C-acyltransferase (3-oxopalmitoleoyl-CoA) | 3-oxopalmitoleoyl-CoA + CoA → (7Z)-tetradecenoyl-CoA + acetyl-CoA | peroxisome | 2.3.1.16 | ACAA1 and MYO5B | 7923814, 9920399, 9568246
medium-chain acyl-CoA dehydrogenase ((7Z)-tetradecenoyl-CoA) | (7Z)-tetradecenoyl-CoA + FAD ⇌ FADH2 + trans,cis-myristo-2,7-dienoyl-CoA | peroxisome | 1.3.8.7, 1.3.8.8, 1.3.8.9, 1.3.3.6 | ACOX3 or ACOX1 | 1047780, 11135616, 8973539
enoyl-CoA hydratase (trans,cis-myristo-2,7-dienoyl-CoA) | H2O + trans,cis-myristo-2,7-dienoyl-CoA → cis-(3S)-hydroxytetradec-7-enoyl-CoA | peroxisome | 4.2.1.17 | HADHA and EHHADH and ECI1 and ECI2 | 9568246, 7923814, 9920399, 10407780
3-hydroxyacyl-CoA dehydrogenase (cis-(3S)-hydroxytetradec-7-enoyl-CoA) | cis-(3S)-hydroxytetradec-7-enoyl-CoA + NAD+ → 3-oxomyrist-7-enoyl-CoA + H+ + NADH | peroxisome | 1.1.1.35, 1.1.1.211 | ACAA1 and EHHADH and HSD17B4 | 8319713, 11427448, 9920399, 7923814
acetyl-CoA C-acyltransferase (3-oxomyrist-7-enoyl-CoA) | 3-oxomyrist-7-enoyl-CoA + CoA → (5Z)-dodecenoyl-CoA + acetyl-CoA | peroxisome | 2.3.1.16 | ACAA1 and MYO5B | 9920399, 9568246, 7923814
Delta(3)-Delta(2)-enoyl-CoA isomerase ((2E)-dodecenoyl-CoA) | (2E)-dodecenoyl-CoA ⇌ (5Z)-dodecenoyl-CoA | peroxisome | 5.3.3.8 | HADHA and EHHADH and ECI1 and ECI2 | -
acyl-CoA oxidase (hexacosenoyl-CoA) | FAD + hexacosenoyl-CoA → FADH2 + trans,cis-2,17-hexacosadienoyl-CoA | peroxisome | 1.3.3.6 | ACOX3 or ACOX1 | -
enoyl-CoA hydratase (trans,cis-2,17-hexacosadienoyl-CoA) | H2O + trans,cis-2,17-hexacosadienoyl-CoA → 3(S)-hydroxy-hexacosenoyl-CoA | peroxisome | 4.2.1.17 | HADHA and EHHADH and ECI1 and ECI2 | -
3-hydroxyacyl-CoA dehydrogenase (3(S)-hydroxy-hexacosenoyl-CoA) | 3(S)-hydroxy-hexacosenoyl-CoA + NAD+ → 3-oxo-hexacosenoyl-CoA + H+ + NADH | peroxisome | 1.1.1.35, 1.1.1.211 | ACAA1 and EHHADH and HSD17B4 | -
acetyl-CoA C-acyltransferase (3-oxo-hexacosenoyl-CoA) | 3-oxo-hexacosenoyl-CoA + CoA → (15Z)-tetracosenoyl-CoA + acetyl-CoA | peroxisome | 2.3.1.16 | ACAA1 and MYO5B | -
acyl-CoA oxidase ((15Z)-tetracosenoyl-CoA) | (15Z)-tetracosenoyl-CoA + FAD → FADH2 + trans,cis-2,15-tetracosadienoyl-CoA | peroxisome | 1.3.3.6 | ACOX3 or ACOX1 | -
enoyl-CoA hydratase (trans,cis-2,15-tetracosadienoyl-CoA) | H2O + trans,cis-2,15-tetracosadienoyl-CoA → 3(S)-hydroxy-cis-15-tetracosaenoyl-CoA | peroxisome | 4.2.1.17 | HADHA and EHHADH and ECI1 and ECI2 | -
3-hydroxyacyl-CoA dehydrogenase (3(S)-hydroxy-cis-15-tetracosaenoyl-CoA) | 3(S)-hydroxy-cis-15-tetracosaenoyl-CoA + NAD+ → 3-oxo-cis-15-tetracosaenoyl-CoA + H+ + NADH | peroxisome | 1.1.1.35, 1.1.1.211 | ACAA1 and EHHADH and HSD17B4 | -
acetyl-CoA C-acyltransferase (3-oxo-cis-15-tetracosaenoyl-CoA) | 3-oxo-cis-15-tetracosaenoyl-CoA + CoA → (13Z)-docosenoyl-CoA + acetyl-CoA | peroxisome | 2.3.1.16 | ACAA1 and MYO5B | -
acyl-CoA oxidase ((13Z)-docosenoyl-CoA) | (13Z)-docosenoyl-CoA + FAD → FADH2 + trans,cis-2,13-docosadienoyl-CoA | peroxisome | 1.3.3.6 | ACOX3 or ACOX1 | -
enoyl-CoA hydratase (trans,cis-2,13-docosadienoyl-CoA) | H2O + trans,cis-2,13-docosadienoyl-CoA → 3(S)-hydroxy-13-cis-docosenoyl-CoA | peroxisome | 4.2.1.17 | HADHA and EHHADH and ECI1 and ECI2 | -
3-hydroxyacyl-CoA dehydrogenase (3(S)-hydroxy-13-cis-docosenoyl-CoA) | 3(S)-hydroxy-13-cis-docosenoyl-CoA + NAD+ → 3-oxo-13cis-docosenoyl-CoA + H+ + NADH | peroxisome | 1.1.1.35, 1.1.1.211 | ACAA1 and EHHADH and HSD17B4 | -
acetyl-CoA C-acyltransferase (3-oxo-13cis-docosenoyl-CoA) | 3-oxo-13cis-docosenoyl-CoA + CoA → (11Z)-eicosenoyl-CoA + acetyl-CoA | peroxisome | 2.3.1.16 | ACAA1 and MYO5B | -
acyl-CoA oxidase ((11Z)-eicosenoyl-CoA) | (11Z)-eicosenoyl-CoA + FAD → FADH2 + trans,cis-2,11-eicosadienoyl-CoA | peroxisome | 1.3.3.6 | ACOX3 or ACOX1 | -
enoyl-CoA hydratase (trans,cis-2,11-eicosadienoyl-CoA) | H2O + trans,cis-2,11-eicosadienoyl-CoA → 3(S)-hydroxy-11-cis-eicosenoyl-CoA | peroxisome | 4.2.1.17 | HADHA and EHHADH and ECI1 and ECI2 | -
3-hydroxyacyl-CoA dehydrogenase (3(S)-hydroxy-11-cis-eicosenoyl-CoA) | 3(S)-hydroxy-11-cis-eicosenoyl-CoA + NAD+ → 3-oxo-11-cis-eicosenoyl-CoA + H+ + NADH | peroxisome | 1.1.1.35, 1.1.1.211 | ACAA1 and EHHADH and HSD17B4 | -
acetyl-CoA C-acyltransferase (3-oxo-11-cis-eicosenoyl-CoA) | 3-oxo-11-cis-eicosenoyl-CoA + CoA → acetyl-CoA + oleoyl-CoA | peroxisome | 2.3.1.16 | ACAA1 and MYO5B | -
acyl-CoA oxidase (oleoyl-CoA) | FAD + oleoyl-CoA → FADH2 + trans,cis-octadeca-2,9-dienoyl-CoA | peroxisome | 1.3.3.6 | ACOX3 or ACOX1 | -
enoyl-CoA hydratase (trans,cis-octadeca-2,9-dienoyl-CoA) | H2O + trans,cis-octadeca-2,9-dienoyl-CoA → (S)-3-hydroxyoleyleoyl-CoA | peroxisome | 4.2.1.17 | HADHA and EHHADH and ECI1 and ECI2 | -
3-hydroxyacyl-CoA dehydrogenase ((S)-3-hydroxyoleyleoyl-CoA) | (S)-3-hydroxyoleyleoyl-CoA + NAD+ → 3-oxooleoyl-CoA + H+ + NADH | peroxisome | 1.1.1.35, 1.1.1.211 | ACAA1 and EHHADH and HSD17B4 | -
acetyl-CoA C-acyltransferase (3-oxooleoyl-CoA) | 3-oxooleoyl-CoA + CoA → 7-hexadecenoyl-CoA + acetyl-CoA | peroxisome | 2.3.1.16 | ACAA1 and MYO5B | -
acyl-CoA oxidase (7-hexadecenoyl-CoA) | 7-hexadecenoyl-CoA + FAD → FADH2 + trans,cis-hexadeca-2,7-dienoyl-CoA | peroxisome | 1.3.3.6 | ACOX3 or ACOX1 | 1047780, 8973539, 11135616
enoyl-CoA hydratase (trans,cis-hexadeca-2,7-dienoyl-CoA) | H2O + trans,cis-hexadeca-2,7-dienoyl-CoA → (S)-3-hydroxy-7-hexadecenoyl-CoA | peroxisome | 4.2.1.17 | HADHA and EHHADH and ECI1 and ECI2 | 9920399, 10407780, 9568246, 7923814
3-hydroxyacyl-CoA dehydrogenase ((S)-3-hydroxy-7-hexadecenoyl-CoA) | (S)-3-hydroxy-7-hexadecenoyl-CoA + NAD+ → 3-oxo-7-hexadecenoyl-CoA + H+ + NADH | peroxisome | 1.1.1.35, 1.1.1.211 | ACAA1 and EHHADH and HSD17B4 | 7923814, 8319713, 11427448, 9920399
acetyl-CoA C-acyltransferase (3-oxo-7-hexadecenoyl-CoA) | 3-oxo-7-hexadecenoyl-CoA + CoA → 5-tetradecenoyl-CoA + acetyl-CoA | peroxisome | 2.3.1.16 | ACAA1 and MYO5B | 7923814, 9920399, 9568246
acyl-CoA oxidase (5-tetradecenoyl-CoA) | 5-tetradecenoyl-CoA + FAD → FADH2 + trans,cis-myristo-2,5-dienoyl-CoA | peroxisome | 1.3.3.6 | ACOX3 or ACOX1 | 1047780, 8973539, 11135616
enoyl-CoA hydratase (trans,cis-myristo-2,5-dienoyl-CoA) | H2O + trans,cis-myristo-2,5-dienoyl-CoA → cis-(3S)-hydroxytetradec-5-enoyl-CoA | peroxisome | 4.2.1.17 | HADHA and EHHADH and ECI1 and ECI2 | 9568246, 7923814, 9920399, 10407780
3-hydroxyacyl-CoA dehydrogenase (cis-(3S)-hydroxytetradec-5-enoyl-CoA) | cis-(3S)-hydroxytetradec-5-enoyl-CoA + NAD+ → 3-oxomyrist-5-enoyl-CoA + H+ + NADH | peroxisome | 1.1.1.35, 1.1.1.211 | ACAA1 and EHHADH and HSD17B4 | 8319713, 11427448, 9920399, 7923814
acetyl-CoA C-acyltransferase (3-oxomyrist-5-enoyl-CoA) | 3-oxomyrist-5-enoyl-CoA + CoA → (3Z)-dodecenoyl-CoA + acetyl-CoA | peroxisome | 2.3.1.16 | ACAA1 and MYO5B | 9920399, 9568246, 7923814
3-cis-Dodecenoyl-CoA delta3-cis-delta2-trans-isomerase | (2E)-dodecenoyl-CoA ⇌ (3Z)-dodecenoyl-CoA | peroxisome | 5.3.3.8 | HADHA and EHHADH and ECI1 and ECI2 | 8486162